A KEGG organism pathway
Organism: Clostridium botulinum A Hall (Prokaryotes > Bacteria > Clostridia > Clostridium)
Genes are placed on KEGG's reference pathway by orthology. The organism may not use every step.
Only part of this genome's gene assignments is listed here.

Reaction sequence 1 (genes listed for only part of it):
1) AMP => IMP. Reaction R00181.
2) IMP => Inosine. IMP + H2O <=> Inosine + Orthophosphate (R01126, EC 3.1.3.5). Catalysed by 5'/3'-nucleotidase: surE (CLC_0289).
3) From the substrate of step 1: AMP => Adenosine. AMP + H2O <=> Adenosine + Orthophosphate (R00183, EC 3.1.3.5). Catalysed by 5'/3'-nucleotidase: surE.
4) Adenosine => Inosine. Adenosine + H2O <=> Inosine + Ammonia (R01560, EC 3.5.4.4). Catalysed by adenosine deaminase: add (CLC_1043); purine-nucleoside/S-methyl-5'-thioadenosine phosphorylase / adenosine deaminase: CLC_2387.
5) Inosine <=> Hypoxanthine. Inosine + Orthophosphate <=> Hypoxanthine + alpha-D-Ribose 1-phosphate (R01863, EC 2.4.2.1). Catalysed by purine-nucleoside phosphorylase: punA (CLC_1807); purine-nucleoside/S-methyl-5'-thioadenosine phosphorylase / adenosine deaminase: CLC_2387; purine/pyrimidine-nucleoside phosphorylase: CLC_3091.
6) Hypoxanthine => Xanthine. Hypoxanthine + NAD+ + H2O <=> Xanthine + NADH + H+ (R01768, EC 1.17.1.4). Catalysed by xanthine dehydrogenase molybdenum-binding subunit: CLC_1323; xanthine dehydrogenase FAD-binding subunit: CLC_1324; xanthine dehydrogenase iron-sulfur-binding subunit: CLC_1325.
7) Xanthine => Urate. Xanthine + NAD+ + H2O <=> Urate + NADH + H+ (R02103, EC 1.17.1.4). Catalysed by xanthine dehydrogenase molybdenum-binding subunit: CLC_1323; xanthine dehydrogenase FAD-binding subunit: CLC_1324; xanthine dehydrogenase iron-sulfur-binding subunit: CLC_1325.

Reaction sequence 2:
1) GMP => Guanosine. GMP + H2O <=> Guanosine + Orthophosphate (R01227, EC 3.1.3.5). Catalysed by 5'/3'-nucleotidase: surE.
2) Guanosine <=> Guanine. Guanosine + Orthophosphate <=> Guanine + alpha-D-Ribose 1-phosphate (R02147, EC 2.4.2.1). Catalysed by purine-nucleoside phosphorylase: punA; purine-nucleoside/S-methyl-5'-thioadenosine phosphorylase / adenosine deaminase: CLC_2387; purine/pyrimidine-nucleoside phosphorylase: CLC_3091.
3) Guanine => Xanthine. Guanine + H2O <=> Xanthine + Ammonia (R01676, EC 3.5.4.3). Catalysed by guanine deaminase: guaD (CLC_1326).
4) Xanthine => Urate. Reaction R02103 (CLC_1323, CLC_1324, CLC_1325), as in step 7 of reaction sequence 1.

Reaction sequence 3 (genes listed for only part of it):
1) UDP <=> dUDP. dUDP + Thioredoxin disulfide + H2O <=> Thioredoxin + UDP (R02018, EC 1.17.4.1). Catalysed by ribonucleoside-diphosphate reductase beta chain: nrdB (CLC_2689).
2) dUDP <=> dUTP. Reaction R02331.
3) dUTP => dUMP. dUTP + H2O <=> dUMP + Diphosphate (R02100, EC 3.6.1.23). Catalysed by dUTP diphosphatase: dut (CLC_1276).
4) dUMP => dTMP. dUMP + 5,10-Methylenetetrahydrofolate <=> Dihydrofolate + dTMP (R02101, EC 2.1.1.45). Catalysed by thymidylate synthase: thyA (CLC_0824). Alternatively: 5,10-Methylenetetrahydrofolate + dUMP + NADPH + H+ <=> Tetrahydrofolate + dTMP + NADP+ (R06613, EC 2.1.1.148). Catalysed by thymidylate synthase (FAD): thyX (CLC_3448).
5) dTMP => dTDP. ATP + dTMP <=> ADP + dTDP (R02094, EC 2.7.4.9). Catalysed by dTMP kinase: CLC_0102.
6) dTDP <=> dTTP. Reaction R02093.

Reaction sequence 4 (genes listed for only part of it):
1) IMP => Xanthosine 5'-phosphate. IMP + NAD+ + H2O <=> Xanthosine 5'-phosphate + NADH + H+ (R01130, EC 1.1.1.205). Catalysed by IMP dehydrogenase: guaB (CLC_3238).
2) Xanthosine 5'-phosphate => GMP. ATP + Xanthosine 5'-phosphate + Ammonia <=> AMP + Diphosphate + GMP (R01230, EC 6.3.5.2). Catalysed by GMP synthase (glutamine-hydrolysing): guaA (CLC_3237). Alternatively: ATP + Xanthosine 5'-phosphate + L-Glutamine + H2O <=> AMP + Diphosphate + GMP + L-Glutamate (R01231, EC 6.3.5.2). Catalysed by GMP synthase (glutamine-hydrolysing): guaA.
3) GMP <=> GDP. ATP + GMP <=> ADP + GDP (R00332, EC 2.7.4.8). Catalysed by guanylate kinase: gmk (CLC_2369).
4) GDP <=> GTP. Reaction R00330.

Reaction sequence 5 (genes listed for only part of it):
1) IMP => N6-(1,2-Dicarboxyethyl)-AMP. GTP + IMP + L-Aspartate <=> GDP + Orthophosphate + N6-(1,2-Dicarboxyethyl)-AMP (R01135, EC 6.3.4.4). Catalysed by adenylosuccinate synthase: purA (CLC_3615).
2) N6-(1,2-Dicarboxyethyl)-AMP => AMP. N6-(1,2-Dicarboxyethyl)-AMP <=> Fumarate + AMP (R01083, EC 4.3.2.2). Catalysed by adenylosuccinate lyase: purB (CLC_2242).
3) AMP <=> ADP. ATP + AMP <=> 2 ADP (R00127, EC 2.7.4.3). Catalysed by adenylate kinase: adk (CLC_3404).
4) ADP <=> ATP. Reaction R00331.

Reaction sequence 6 (genes listed for only part of it):
1) UMP <=> UDP. ATP + UMP <=> ADP + UDP (R00158, EC 2.7.4.22). Catalysed by uridylate kinase: pyrH (CLC_2280).
2) UDP <=> UTP. Reaction R00156.
3) UTP => CTP. ATP + UTP + Ammonia <=> ADP + Orthophosphate + CTP (R00571, EC 6.3.4.2). Catalysed by CTP synthase: pyrG (CLC_0180). Alternatively: ATP + UTP + L-Glutamine + H2O <=> ADP + Orthophosphate + CTP + L-Glutamate (R00573, EC 6.3.4.2). Catalysed by CTP synthase: pyrG.
4) CTP <=> CDP. Reaction R00570.

Further reactions:
  ADP => dADP. dADP + Thioredoxin disulfide + H2O <=> Thioredoxin + ADP (R02017, EC 1.17.4.1). Catalysed by ribonucleoside-diphosphate reductase beta chain: nrdB.
  GDP => dGDP. dGDP + Thioredoxin disulfide + H2O <=> GDP + Thioredoxin (R02019, EC 1.17.4.1). Catalysed by ribonucleoside-diphosphate reductase beta chain: nrdB.
  CDP => dCDP. dCDP + Thioredoxin disulfide + H2O <=> Thioredoxin + CDP (R02024, EC 1.17.4.1). Catalysed by ribonucleoside-diphosphate reductase beta chain: nrdB.
  Adenine <=> AMP. AMP + Diphosphate <=> Adenine + 5-Phospho-alpha-D-ribose 1-diphosphate (R00190, EC 2.4.2.7). Catalysed by adenine phosphoribosyltransferase: apt (CLC_2962).
  Adenine => Hypoxanthine. Adenine + H2O <=> Hypoxanthine + Ammonia (R01244, EC 3.5.4.2). Catalysed by adenine deaminase: ade (CLC_0353).
  Hypoxanthine => IMP. IMP + Diphosphate <=> Hypoxanthine + 5-Phospho-alpha-D-ribose 1-diphosphate (R01132, EC 2.4.2.8). Catalysed by hypoxanthine phosphoribosyltransferase: hpt-1 (CLC_2983), hpt-2 (CLC_3489).
  dGTP => Deoxyguanosine. dGTP + H2O <=> Deoxyguanosine + Triphosphate (R01856, EC 3.1.5.1). Catalysed by dGTPase: CLC_2835.
  dGMP => Deoxyguanosine. dGMP + H2O <=> Deoxyguanosine + Orthophosphate (R01968, EC 3.1.3.5). Catalysed by 5'/3'-nucleotidase: surE.
  Deoxyguanosine <=> Guanine. Deoxyguanosine + Orthophosphate <=> Guanine + 2-Deoxy-D-ribose 1-phosphate (R01969, EC 2.4.2.1). Catalysed by purine-nucleoside phosphorylase: punA.
  Guanine => GMP. GMP + Diphosphate <=> Guanine + 5-Phospho-alpha-D-ribose 1-diphosphate (R01229, EC 2.4.2.22, 2.4.2.8). Catalysed by hypoxanthine phosphoribosyltransferase: hpt-1, hpt-2; xanthine phosphoribosyltransferase: xpt-1 (CLC_0375), xpt-2 (CLC_1188).
  dGMP <=> dGDP. ATP + dGMP <=> ADP + dGDP (R02090, EC 2.7.4.8). Catalysed by guanylate kinase: gmk.
  Cytosine => Uracil. Cytosine + H2O <=> Uracil + Ammonia (R00974, EC 3.5.4.1). Catalysed by cytosine/creatinine deaminase: codA (CLC_2015).
  Uracil => UMP. UMP + Diphosphate <=> Uracil + 5-Phospho-alpha-D-ribose 1-diphosphate (R00966, EC 2.4.2.9). Catalysed by uracil phosphoribosyltransferase: upp (CLC_0193); pyrimidine operon attenuation protein / uracil phosphoribosyltransferase: pyrR_1 (CLC_1514), pyrR (CLC_2697).
  UMP => Uridine. UMP + H2O <=> Uridine + Orthophosphate (R00963, EC 3.1.3.5). Catalysed by 5'/3'-nucleotidase: surE.
  Uridine => UMP. ATP + Uridine <=> ADP + UMP (R00964, EC 2.7.1.48). Catalysed by uridine kinase: CLC_0252, udk (CLC_2425).
  Uridine => UMP. GTP + Uridine <=> GDP + UMP (R00968, EC 2.7.1.48). Catalysed by uridine kinase: CLC_0252, udk.
  Uridine <=> Uracil. Uridine + Orthophosphate <=> Uracil + alpha-D-Ribose 1-phosphate (R01876, EC 2.4.2.2). Catalysed by pyrimidine-nucleoside phosphorylase: pdp (CLC_1806); purine/pyrimidine-nucleoside phosphorylase: CLC_3091.
  CMP => Cytidine. CMP + H2O <=> Cytidine + Orthophosphate (R00511, EC 3.1.3.5). Catalysed by 5'/3'-nucleotidase: surE.
  Cytidine => CMP. ATP + Cytidine <=> ADP + CMP (R00513, EC 2.7.1.48). Catalysed by uridine kinase: CLC_0252, udk.
  CMP <=> CDP. ATP + CMP <=> ADP + CDP (R00512, EC 2.7.4.25). Catalysed by CMP/dCMP kinase: cmk (CLC_1750).
  Cytidine => CMP. GTP + Cytidine <=> GDP + CMP (R00517, EC 2.7.1.48). Catalysed by uridine kinase: CLC_0252, udk.
  Cytidine => Uridine. Cytidine + H2O <=> Uridine + Ammonia (R01878, EC 3.5.4.5). Catalysed by cytidine deaminase: CLC_0311, cdd (CLC_2842).
  Cytidine <=> Cytosine. Cytidine + Orthophosphate <=> Cytosine + alpha-D-Ribose 1-phosphate (R02296, EC 2.4.2.2). Catalysed by pyrimidine-nucleoside phosphorylase: pdp; purine/pyrimidine-nucleoside phosphorylase: CLC_3091.
  dCMP => dUMP. dCMP + H2O <=> dUMP + Ammonia (R01663, EC 3.5.4.12). Catalysed by dCMP deaminase: CLC_0194.
  dUMP => dUDP. ATP + dUMP <=> ADP + dUDP (R02098, EC 2.7.4.9). Catalysed by dTMP kinase: CLC_0102.
  dUMP => Deoxyuridine. dUMP + H2O <=> Deoxyuridine + Orthophosphate (R02102, EC 3.1.3.5). Catalysed by 5'/3'-nucleotidase: surE.
  Deoxyuridine => dUMP. ATP + Deoxyuridine <=> ADP + dUMP (R02099, EC 2.7.1.21). Catalysed by thymidine kinase: tdk (CLC_0184).
  dCMP => Deoxycytidine. dCMP + H2O <=> Deoxycytidine + Orthophosphate (R01664, EC 3.1.3.5). Catalysed by 5'/3'-nucleotidase: surE.
  dCMP <=> dCDP. ATP + dCMP <=> ADP + dCDP (R01665, EC 2.7.4.25). Catalysed by CMP/dCMP kinase: cmk.
  Deoxycytidine => Deoxyuridine. Deoxycytidine + H2O <=> Deoxyuridine + Ammonia (R02485, EC 3.5.4.5). Catalysed by cytidine deaminase: CLC_0311, cdd.
  dTMP => Thymidine. dTMP + H2O <=> Thymidine + Orthophosphate (R01569, EC 3.1.3.5). Catalysed by 5'/3'-nucleotidase: surE.
  Thymidine => dTMP. ATP + Thymidine <=> ADP + dTMP (R01567, EC 2.7.1.21). Catalysed by thymidine kinase: tdk.
  Thymidine <=> Thymine. Thymidine + Orthophosphate <=> Thymine + 2-Deoxy-D-ribose 1-phosphate (R01570, EC 2.4.2.2). Catalysed by pyrimidine-nucleoside phosphorylase: pdp; purine/pyrimidine-nucleoside phosphorylase: CLC_3091.
  dTTP => dTMP. dTTP + H2O <=> dTMP + Diphosphate (R11323, EC 3.6.1.-). Catalysed by nucleoside triphosphate pyrophosphatase: maf (CLC_2901).
  Adenosine <=> Adenine. Adenosine + Orthophosphate <=> Adenine + alpha-D-Ribose 1-phosphate (R01561, EC 2.4.2.1). Catalysed by purine-nucleoside phosphorylase: punA; purine-nucleoside/S-methyl-5'-thioadenosine phosphorylase / adenosine deaminase: CLC_2387; purine/pyrimidine-nucleoside phosphorylase: CLC_3091.
  Xanthine => Xanthosine 5'-phosphate. Xanthosine 5'-phosphate + Diphosphate <=> Xanthine + 5-Phospho-alpha-D-ribose 1-diphosphate (R02142, EC 2.4.2.22, 2.4.2.8). Catalysed by hypoxanthine phosphoribosyltransferase: hpt-1, hpt-2; xanthine phosphoribosyltransferase: xpt-1, xpt-2.
  Xanthosine 5'-phosphate => Xanthosine. Xanthosine 5'-phosphate + H2O <=> Xanthosine + Orthophosphate (R02719, EC 3.1.3.5). Catalysed by 5'/3'-nucleotidase: surE.
  Xanthosine <=> Xanthine. Xanthosine + Orthophosphate <=> Xanthine + alpha-D-Ribose 1-phosphate (R02297, EC 2.4.2.1). Catalysed by purine-nucleoside phosphorylase: punA; purine/pyrimidine-nucleoside phosphorylase: CLC_3091.
  ATP => ADP. ATP + H2O <=> ADP + Orthophosphate (R00086, EC 3.6.1.15). Catalysed by nucleoside-triphosphatase: CLC_2791.
  ATP => dATP. dATP + Thioredoxin disulfide + H2O <=> ATP + Thioredoxin (R02014, EC 1.17.4.2). Catalysed by ribonucleoside-triphosphate reductase (thioredoxin): nrdD (CLC_0141).
  ATP => dATP. ATP + Formate <=> dATP + CO2 + H2O (R11634, EC 1.1.98.6). Catalysed by ribonucleoside-triphosphate reductase (formate): nrdD.
  GTP => dGTP. dGTP + Thioredoxin disulfide + H2O <=> GTP + Thioredoxin (R02020, EC 1.17.4.2). Catalysed by ribonucleoside-triphosphate reductase (thioredoxin): nrdD.
  GTP => dGTP. GTP + Formate <=> dGTP + CO2 + H2O (R11633, EC 1.1.98.6). Catalysed by ribonucleoside-triphosphate reductase (formate): nrdD.
  UTP => UMP. UTP + H2O <=> UMP + Diphosphate (R00662, EC 3.6.1.-). Catalysed by nucleoside triphosphate pyrophosphatase: maf.
  UTP => dUTP. dUTP + Thioredoxin disulfide + H2O <=> UTP + Thioredoxin (R02023, EC 1.17.4.2). Catalysed by ribonucleoside-triphosphate reductase (thioredoxin): nrdD.
  UTP => dUTP. UTP + Formate <=> dUTP + CO2 + H2O (R11635, EC 1.1.98.6). Catalysed by ribonucleoside-triphosphate reductase (formate): nrdD.
  CTP => CMP. CTP + H2O <=> CMP + Diphosphate (R00515, EC 3.6.1.-). Catalysed by nucleoside triphosphate pyrophosphatase: maf.
  CTP => dCTP. dCTP + Thioredoxin disulfide + H2O <=> CTP + Thioredoxin (R02022, EC 1.17.4.2). Catalysed by ribonucleoside-triphosphate reductase (thioredoxin): nrdD.
  CTP => dCTP. CTP + Formate <=> dCTP + CO2 + H2O (R11636, EC 1.1.98.6). Catalysed by ribonucleoside-triphosphate reductase (formate): nrdD.
  XTP => Xanthosine 5'-phosphate. XTP + H2O <=> Xanthosine 5'-phosphate + Diphosphate (R02720, EC 3.6.1.66). Catalysed by XTP/dITP diphosphohydrolase: CLC_3204.
  dITP => 2'-Deoxyinosine 5'-phosphate. dITP + H2O <=> 2'-Deoxyinosine 5'-phosphate + Diphosphate (R03531, EC 3.6.1.66). Catalysed by XTP/dITP diphosphohydrolase: CLC_3204.
  2'-Deoxyinosine 5'-phosphate => Deoxyinosine. 2'-Deoxyinosine 5'-phosphate + H2O <=> Deoxyinosine + Orthophosphate (R12958, EC 3.1.3.5). Catalysed by 5'/3'-nucleotidase: surE.
  Deoxyinosine <=> Hypoxanthine. Deoxyinosine + Orthophosphate <=> Hypoxanthine + 2-Deoxy-D-ribose 1-phosphate (R02748, EC 2.4.2.1). Catalysed by purine-nucleoside phosphorylase: punA.
  dAMP <=> dADP. ATP + dAMP <=> ADP + dADP (R01547, EC 2.7.4.3). Catalysed by adenylate kinase: adk.
  dAMP => Deoxyadenosine. dAMP + H2O <=> Deoxyadenosine + Orthophosphate (R02088, EC 3.1.3.5). Catalysed by 5'/3'-nucleotidase: surE.
  Deoxyadenosine => Deoxyinosine. Deoxyadenosine + H2O <=> Deoxyinosine + Ammonia (R02556, EC 3.5.4.4). Catalysed by adenosine deaminase: add.
  Deoxyadenosine <=> Adenine. Deoxyadenosine + Orthophosphate <=> Adenine + 2-Deoxy-D-ribose 1-phosphate (R02557, EC 2.4.2.1). Catalysed by purine-nucleoside phosphorylase: punA.

The pathway described above: Nucleotide metabolism - Clostridium botulinum A Hall
KEGG pathway cbh01232
Class: Pathway map

Modules complete in this genome:
  Guanine ribonucleotide degradation, GMP => Urate (M00959)
  Adenine ribonucleotide degradation, AMP => Urate (M00958)
